Cardiolipin Biosynthesis CL(18:1(9Z)/22:5(4Z,7Z,10Z,13Z,16Z)/18:1(9Z)/16:1(9Z)) (SMP0215969)

Organism: Homo sapiens
Category: Metabolite Pathway / Metabolic

Reactions among these elements:
1. Dihydroxyacetone phosphate + NADH => Glycerol 3-phosphate + NAD; catalysed by Glycerol-3-phosphate dehydrogenase [NAD(+)], cytoplasmic (GPD1)
2. Oleoyl-CoA + Glycerol 3-phosphate => Coenzyme A + LysoPA(18:1(9Z)/0:0); catalysed by Glycerol-3-phosphate acyltransferase (GPAM), glycerol-3-phosphate acyltransferase
3. LysoPA(18:1(9Z)/0:0) + Osbondoyl-CoA => PA(18:1(9Z)/22:5(4Z,7Z,10Z,13Z,16Z)) + Coenzyme A; catalysed by 1-Acyl-sn-glycerol-3-phosphate acyltransferase epsilon (AGPAT5)
4. Cytidine triphosphate + PA(18:1(9Z)/22:5(4Z,7Z,10Z,13Z,16Z)) => Pyrophosphate + CDP-DG(18:1(9Z)/22:5(4Z,7Z,10Z,13Z,16Z)); catalysed by Phosphatidate cytidylyltransferase 2 (CDS2)
5. CDP-DG(18:1(9Z)/22:5(4Z,7Z,10Z,13Z,16Z)) + Glycerol 3-phosphate => PGP(18:1(9Z)/22:5(4Z,7Z,10Z,13Z,16Z)) + Cytidine monophosphate; catalysed by CDP-diacylglycerol--glycerol-3-phosphate 3-phosphatidyltransferase, mitochondrial (PGS1)

Proteins:
Glycerol-3-phosphate dehydrogenase [NAD(+)], cytoplasmic (GPD1, P21695); 1-Acyl-sn-glycerol-3-phosphate acyltransferase epsilon (AGPAT5, Q9NUQ2); Phosphatidate cytidylyltransferase 2 (CDS2, O95674); CDP-diacylglycerol--glycerol-3-phosphate 3-phosphatidyltransferase, mitochondrial (PGS1, Q32NB8); Phosphatidylglycerophosphatase and protein-tyrosine phosphatase 1 (PTPMT1, Q8WUK0); Cardiolipin synthase (CRLS1, Q9UJA2); Glycerol-3-phosphate acyltransferase

Genes in the diagram:
GPAM

Metabolites:
CDP-DG(18:1(9Z)/16:1(9Z)); CDP-DG(18:1(9Z)/22:5(4Z,7Z,10Z,13Z,16Z)); Coenzyme A; Cytidine monophosphate; Cytidine triphosphate; Dihydroxyacetone phosphate; Glycerol 3-phosphate; Hydrogen Ion; LysoPA(18:1(9Z)/0:0); NAD; NADH; Oleoyl-CoA; Osbondoyl-CoA; PA(18:1(9Z)/22:5(4Z,7Z,10Z,13Z,16Z)); PG(16:0/16:0); PGP(18:1(9Z)/22:5(4Z,7Z,10Z,13Z,16Z)); Phosphate; Pyrophosphate; Water

Summary:
Cardiolipin (CL) is an important component of the inner mitochondrial membrane where it constitutes about 20% of the total lipid composition. It is essential for the optimal function of numerous enzymes that are involved in mitochondrial energy metabolism (Wikipedia). Cardiolipin biosynthesis occurs mainly in the mitochondria, but there also exists an alternative synthesis route for CDP-diacylglycerol that takes place in the endoplasmic reticulum. This second route may supplement this pathway. All membrane-localized enzymes are coloured dark green in the image. First, dihydroxyacetone phosphate (or glycerone phosphate) from glycolysis is used by the cytosolic enzyme glycerol-3-phosphate dehydrogenase [NAD(+)] to synthesize sn-glycerol 3-phosphate. Second, the mitochondrial outer membrane enzyme glycerol-3-phosphate acyltransferase esterifies an acyl-group to the sn-1 position of sn-glycerol 3-phosphate to form 1-acyl-sn-glycerol 3-phosphate (lysophosphatidic acid or LPA). Third, the enzyme 1-acyl-sn-glycerol-3-phosphate acyltransferase converts LPA into phosphatidic acid (PA or 1,2-diacyl-sn-glycerol 3-phosphate) by esterifying an acyl-group to the sn-2 position of the glycerol backbone. PA is then transferred to the inner mitochondrial membrane to continue cardiolipin synthesis. Fourth, magnesium-dependent phosphatidate cytidylyltransferase catalyzes the conversion of PA into CDP-diacylglycerol. Fifth, CDP-diacylglycerol--glycerol-3-phosphate 3-phosphatidyltransferase synthesizes phosphatidylglycerophosphate (PGP). Sixth, phosphatidylglycerophosphatase and protein-tyrosine phosphatase dephosphorylates PGP to form phosphatidylglycerol (PG). Last, cardiolipin synthase catalyzes the synthesis of cardiolipin by transferring a phosphatidyl group from a second CDP-diacylglycerol to PG. It requires a divalent metal cation cofactor.

References:
PMID 16678169, PMID 21173190, PMID 22409430, PMID 18238778, PMID 24549054, PMID 7772607, PMID 14702039, PMID 17974005